Pathway: Chlorocyclohexane and chlorobenzene degradation - Escherichia coli K-12 MDS42
KEGG pathway ecok00361
Organism: Escherichia coli K-12 MDS42 (Prokaryotes > Bacteria > Enterobacteria > Escherichia)
Genes are placed on KEGG's reference pathway by orthology. The organism may not use every step.
Class: Metabolism > Xenobiotics biodegradation and metabolism

Reactions
2,5-Dichloro-carboxymethylenebut-2-en-4-olide => 2,5-Dichloro-4-oxohex-2-enedioate. 2,5-Dichloro-carboxymethylenebut-2-en-4-olide + H2O <=> 2,5-Dichloro-4-oxohex-2-enedioate (R06835, EC 3.1.1.45). Catalysed by carboxymethylenebutenolidase: ysgA (ECMDS42_3270).
cis-2-Chloro-4-carboxymethylenebut-2-en-1,4-olide => 2-Chloromaleylacetate. cis-2-Chloro-4-carboxymethylenebut-2-en-1,4-olide + H2O <=> 2-Chloromaleylacetate (R05511, EC 3.1.1.45). Catalysed by carboxymethylenebutenolidase: ysgA.
trans-4-Carboxymethylenebut-2-en-4-olide => 2-Maleylacetate. trans-4-Carboxymethylenebut-2-en-4-olide + H2O <=> 2-Maleylacetate (R06838, EC 3.1.1.45). Catalysed by carboxymethylenebutenolidase: ysgA.
cis-4-Carboxymethylenebut-2-en-4-olide => 2-Maleylacetate. cis-4-Carboxymethylenebut-2-en-4-olide + H2O <=> 2-Maleylacetate (R03893, EC 3.1.1.45). Catalysed by carboxymethylenebutenolidase: ysgA.
Protoanemonin => cis-Acetylacrylate. Protoanemonin + H2O <=> cis-Acetylacrylate (R05510, EC 3.1.1.45). Catalysed by carboxymethylenebutenolidase: ysgA.
2,3,5-Trichlorodienelactone => 2,3,5-Trichloromaleylacetate. 2,3,5-Trichlorodienelactone + H2O <=> 2,3,5-Trichloromaleylacetate (R09136, EC 3.1.1.45). Catalysed by carboxymethylenebutenolidase: ysgA.

Compounds on the reference map, across all species
CO2; Succinate; Catechol; Phenol; Glycolate; Hydroquinone; 2-Hydroxymuconate semialdehyde; Benzene; 4-Chlorophenol; 2-Maleylacetate; 4-Chlorocatechol; Pentachlorophenol; 2,4-Dichlorophenol; Benzene-1,2,4-triol; 3,5-Dichlorocatechol; Tetrachlorohydroquinone; 2-Chloro-cis,cis-muconate; 3-Chloro-cis,cis-muconate; 2,4-Dichlorophenoxyacetate; 2,4-Dichloro-cis,cis-muconate; cis-1,2-Dihydrobenzene-1,2-diol; cis-4-Carboxymethylenebut-2-en-4-olide; 2-Chloro-2,5-dihydro-5-oxofuran-2-acetate; cis-2-Chloro-4-carboxymethylenebut-2-en-1,4-olide; trans-2-Chloro-4-carboxymethylenebut-2-en-1,4-olide; 3-Chlorocatechol; 6-Chlorobenzene-1,2,4-triol; 2-Chloromaleylacetate; 1,2,4-Trichlorobenzene; gamma-Pentachlorocyclohexene; 1,3,4,6-Tetrachloro-1,4-cyclohexadiene; 2,4,5-Trichloro-2,5-cyclohexadiene-1-ol; 2,5-Dichloro-2,5-cyclohexadiene-1,4-diol; 2,5-Dichlorohydroquinone; Chlorohydroquinone; 2,5-Dichlorophenol; cis,cis-4-Hydroxymuconic semialdehyde; Chloroacetic acid; beta-1,2,3,4,5,6-Hexachlorocyclohexane; delta-3,4,5,6-Tetrachlorocyclohexene; Chlorobenzene; Lindane; 4-Chlorophenoxyacetate; 5-Chloro-2-hydroxymuconic semialdehyde; Protoanemonin; cis-Acetylacrylate; 1,4-Dichlorobenzene; 3,6-Dichloro-cis-1,2-dihydroxycyclohexa-3,5-diene; 3,6-Dichlorocatechol; 2,5-Dichloro-cis,cis-muconate; 2,6-Dichlorophenol; 2,6-Dichlorohydroquinone; 2,4,6-Trichlorophenol; 2,3,6-Trichlorohydroquinone; 2,4,5-Trichlorophenoxyacetic acid; 2,4,5-Trichlorophenol; 5-Chloro-1,2,4-trihydroxybenzene; 2-Hydroxy-1,4-benzoquinone; 5,6-Dichloro-1,3-cyclohexadiene; 3,4,6-Trichlorocatechol; 3,4,6-Trichloro-cis-1,2-dihydroxycyclohexa-3,5-diene; 2,3,5-Trichloro-cis,cis-muconate; 2,5-Dichloro-carboxymethylenebut-2-en-4-olide; 2,5-Dichloro-4-oxohex-2-enedioate; 2-Chloro-3-oxoadipate; 3-Chloro-cis-1,2-dihydroxycyclohexa-3,5-diene; trans-4-Carboxymethylenebut-2-en-4-olide; 2,4-Dichloroaniline; 4-Chloroaniline; beta-2,3,4,5,6-Pentachlorocyclohexanol; beta-2,3,5,6-Tetrachloro-1,4-cyclohexanediol; 3-Chloro-2-hydroxymuconic semialdehyde; 1,2,3,4-Tetrachlorobenzene; cis-Chlorobenzene dihydrodiol; Tetrachlorocatechol; Tetrachloro-cis,cis-muconate; 2,3,5-Trichlorodienelactone; 2,3,5-Trichloromaleylacetate; 2,4-Dichloro-3-oxoadipate; Chloranil; 2,6-Dichloro-p-benzoquinone; 2,5-Dichloro-p-benzoquinone; 5-Chloro-2-hydroxy-p-benzoquinone

Related pathways
Citrate cycle (TCA cycle); Benzoate degradation; Glyoxylate and dicarboxylate metabolism
